One subsystem of AGORA2 Enterococcus faecalis HH22, a genome-scale metabolic model of Enterococcus faecalis HH22, version 2.01: 155 reactions and 21 genes (part 1 of 2).

1. 14-methyl-hexa-decanoyl-ACP[acyl-carrier-protein] transferase, EC 2.3.1.180
   14-methyl-hexa-decanoyl-ACP + Coenzyme A <-> acyl carrier protein + fa12coa,Anteiso-C17:0 CoA Anteisoheptadecanoyl-CoA  (cytosol)
   Genes: UKU_RS19015
   MetaNetX MNXR53361

2. 2-methylbutanoyl-CoA[acyl-carrier-protein] transferase, EC 2.3.1.180
   2-methylbutanoyl-CoA(4-) + acyl carrier protein <-> 2-methylbutanoyl-ACP,2-methylbutyryl-ACP + Coenzyme A  (cytosol)
   Genes: UKU_RS19015
   MetaNetX MNXR53357

3. 12-methyl-tetra-decanoyl-ACP[acyl-carrier-protein] transferase, EC 2.3.1.180
   12-methyl-tetra-decanoyl-ACP + Coenzyme A <-> acyl carrier protein + fa4coa,Anteiso-C15:0 CoA Anteisopentadecanoyl-CoA  (cytosol)
   Genes: UKU_RS19015
   MetaNetX MNXR53360

4. 2-methylpropionyl-CoA[acyl-carrier-protein] transferase, EC 2.3.1.180
   acyl carrier protein + isobutyryl-CoA(4-) <-> 2-methylpropionyl-ACP,isobutyryl-ACP + Coenzyme A  (cytosol)
   Genes: UKU_RS19015
   MetaNetX MNXR53359

5. 14-methyl-pentadecanoyl-ACP[acyl-carrier-protein] transferase, EC 2.3.1.180
   14-methyl-pentadecanoyl-ACP + Coenzyme A <-> acyl carrier protein + fa6coa,Iso-C16:0 CoA Isohexadecanoyl-CoA  (cytosol)
   Genes: UKU_RS19015
   MetaNetX MNXR53365

6. 15-methyl-hexa-decanoyl-ACP[acyl-carrier-protein] transferase, EC 2.3.1.180
   15-methyl-hexa-decanoyl-ACP + Coenzyme A <-> acyl carrier protein + fa11coa, Iso-C17:0 CoA Isoheptadecanoyl-CoA  (cytosol)
   Genes: UKU_RS19015
   MetaNetX MNXR53363

7. 13-methyl-tetra-decanoyl-ACP[acyl-carrier-protein] transferase, EC 2.3.1.180
   13-methyl-tetra-decanoyl-ACP + Coenzyme A <-> acyl carrier protein + fa3coa,Iso-C15:0 CoA Isopentadecanoyl-CoA  (cytosol)
   Genes: UKU_RS19015
   MetaNetX MNXR53362

8. 12-methyl-tridecanoyl-ACP[acyl-carrier-protein] transferase, EC 2.3.1.180
   12-methyl-tridecanoyl-ACP + Coenzyme A <-> acyl carrier protein + fa1coa,Iso-C14:0 CoA Isotetradecanoyl-CoA  (cytosol)
   Genes: UKU_RS19015
   MetaNetX MNXR53364

9. 3-methylbutanoyl-CoA[acyl-carrier-protein] transferase, EC 2.3.1.180
   acyl carrier protein + Isovaleryl-CoA <-> 3-methylbutanoyl-ACP,isovaleryl-ACP + Coenzyme A  (cytosol)
   Genes: UKU_RS19015
   MetaNetX MNXR53358

10. hexadecanoyl-ACP[acyl-carrier-protein] transferase, EC 2.3.1.180
   Coenzyme A + Palmitoyl-ACP (n-C16:0ACP) <-> acyl carrier protein + Palmitoyl-CoA (n-C16:0CoA)  (cytosol)
   Genes: UKU_RS19015
   MetaNetX MNXR78083

11. stearyl-ACP[acyl-carrier-protein] transferase, EC 2.3.1.180
   Coenzyme A + Octadecanoyl-ACP (n-C18:0ACP) <-> acyl carrier protein + Stearoyl-CoA (n-C18:0CoA)  (cytosol)
   Genes: UKU_RS19015
   MetaNetX MNXR53368

12. tetradecanoyl-ACP[acyl-carrier-protein] transferase, EC 2.3.1.180
   Coenzyme A + Myristoyl-ACP (n-C14:0ACP) <-> acyl carrier protein + Tetradecanoyl-CoA (n-C14:0CoA)  (cytosol)
   Genes: UKU_RS19015
   MetaNetX MNXR53366

13. myristoyl-1-acylglycerol-3-phosphate O-acyltransferase, EC 2.3.1.51
   1-tetradecanoyl-sn-glycerol 3-phosphate + Tetradecanoyl-CoA (n-C14:0CoA) -> Coenzyme A + 1,2-ditetradecanoyl-sn-glycerol 3-phosphate  (cytosol)
   Genes: UKU_RS18400
   MetaNetX MNXR94333

14. CDP-diacylglycerol synthetase (n-C14:0), EC 2.7.7.41
   CTP + proton + 1,2-ditetradecanoyl-sn-glycerol 3-phosphate -> CDP-1,2-ditetradecanoylglycerol + Diphosphate  (cytosol)
   Genes: UKU_RS17640
   MetaNetX MNXR82152

15. Phosphatidylglycerol synthase (n-C14:0), EC 2.7.8.5
   CDP-1,2-ditetradecanoylglycerol + Glycerol 3-phosphate -> CMP + proton + Phosphatidylglycerophosphate (ditetradecanoyl, n-C14:0)  (cytosol)
   Genes: UKU_RS06325
   MetaNetX MNXR69693

16. stearoyl-1-acylglycerol-3-phosphate O-acyltransferase, EC 2.3.1.51
   1-octadecanoyl-sn-glycerol 3-phosphate + Stearoyl-CoA (n-C18:0CoA) -> Coenzyme A + 1,2-dioctadecanoyl-sn-glycerol 3-phosphate  (cytosol)
   Genes: UKU_RS18400
   MetaNetX MNXR94334

17. CDP-diacylglycerol synthetase (n-C18:0), EC 2.7.7.41
   CTP + proton + 1,2-dioctadecanoyl-sn-glycerol 3-phosphate -> CDP-1,2-dioctadecanoylglycerol + Diphosphate  (cytosol)
   Genes: UKU_RS17640
   MetaNetX MNXR82154

18. Phosphatidylglycerol synthase (n-C18:0), EC 2.7.8.5
   CDP-1,2-dioctadecanoylglycerol + Glycerol 3-phosphate -> CMP + proton + Phosphatidylglycerophosphate (dioctadecanoyl, n-C18:0)  (cytosol)
   Genes: UKU_RS06325
   MetaNetX MNXR69698

19. phosphatidylglycerol phosphate phosphatase (n-C18:0), EC 3.1.3.27
   Water + Phosphatidylglycerophosphate (dioctadecanoyl, n-C18:0) -> Phosphatidylglycerol (dioctadecanoyl, n-C18:0) + hydrogenphosphate  (cytosol)
   MetaNetX MNXR69686

20. stearoyl-cardiolipin synthase, EC 2.7.8.-
   2 Phosphatidylglycerol (dioctadecanoyl, n-C18:0) <-> cardiolipin (tetraoctadecanoyl, n-C18:0) + Glycerol  (cytosol)
   Genes: UKU_RS09175 or UKU_RS13965
   MetaNetX MNXR80555

21. myristoyl-cardiolipin synthase, EC 2.7.8.-
   2 Phosphatidylglycerol (ditetradecanoyl, n-C14:0) <-> cardiolipin (tetratetradecanoyl, n-C14:0) + Glycerol  (cytosol)
   Genes: UKU_RS09175 or UKU_RS13965
   MetaNetX MNXR94338

22. palmitoyl-cardiolipin synthase, EC 2.7.8.-
   2 Phosphatidylglycerol (dihexadecanoyl, n-C16:0) <-> cardiolipin (tetrahexadecanoyl, n-C16:0) + Glycerol  (cytosol)
   Genes: UKU_RS13965 or UKU_RS09175
   MetaNetX MNXR80553

23. anteisopentadecanoyl-cardiolipin synthase, EC 2.7.8.-
   2 Phosphatidylglycerol (12-methyl-tetradecanoyl, anteiso-C15) <-> cardiolipin (12-methyl-tetradecanoyl, anteiso-C15) + Glycerol  (cytosol)
   Genes: UKU_RS09175 or UKU_RS13965
   MetaNetX MNXR80560

24. anteisoheptadecanoyl-cardiolipin synthase, EC 2.7.8.-
   2 Phosphatidylglycerol (14-methyl-hexadecanoyl, anteiso-C17) <-> cardiolipin (14-methyl-hexadecanoyl, anteiso-C17) + Glycerol  (cytosol)
   Genes: UKU_RS13965 or UKU_RS09175
   MetaNetX MNXR80557

25. isotetradecanoyl-cardiolipin synthase, EC 2.7.8.-
   2 Phosphatidylglycerol (12-methyltridecanoyl, iso-C14) <-> cardiolipin (12-methyl-tridecanoyl, iso-C14) + Glycerol  (cytosol)
   Genes: UKU_RS13965 or UKU_RS09175
   MetaNetX MNXR80558

26. isopentadecanoyl-cardiolipin synthase, EC 2.7.8.-
   2 Phosphatidylglycerol (13-methyltetradecanoyl, iso-C15) <-> cardiolipin (13-methyl-tetradecanoyl, iso-C15) + Glycerol  (cytosol)
   Genes: UKU_RS13965 or UKU_RS09175
   MetaNetX MNXR80559

27. isohexadecanoyl-cardiolipin synthase, EC 2.7.8.-
   2 Phosphatidylglycerol (14-methylpentadecanoyl, iso-C16) <-> cardiolipin (14-methyl-pentadecanoyl, iso-C16) + Glycerol  (cytosol)
   Genes: UKU_RS09175 or UKU_RS13965
   MetaNetX MNXR80561

28. isoheptadecanoyl-cardiolipin synthase, EC 2.7.8.-
   2 Phosphatidylglycerol (15-methyl-hexadecanoyl, iso-C17) <-> cardiolipin (15-methyl-hexadecanoyl, iso-C17) + Glycerol  (cytosol)
   Genes: UKU_RS13965 or UKU_RS09175
   MetaNetX MNXR80556

29. Glycerol dehydrogenase, EC 1.1.1.6
   Glycerol + Nicotinamide adenine dinucleotide -> glycerone + proton + Nicotinamide adenine dinucleotide - reduced  (cytosol)
   Genes: UKU_RS10410 or UKU_RS12745 or UKU_RS06300
   MetaNetX MNXR69172

30. Glycerol Kinase, EC 2.7.1.30
   ATP + Glycerol -> ADP + Glycerol 3-phosphate + proton  (cytosol)
   Genes: UKU_RS15470
   Rhea 21647; KEGG R00847; MetaNetX MNXR100348

31. glycerol-3-phosphate acyltransferase (C12:0), EC 2.3.1.15
   Dodecanoyl-ACP (n-C12:0ACP) + Glycerol 3-phosphate -> 1-acyl-sn-glycerol 3-phosphate(2-) + acyl carrier protein  (cytosol)
   Genes: UKU_RS14120 and UKU_RS06165
   MetaNetX MNXR55513

32. 1-tetradecanoyl-sn-glycerol 3-phosphate O-acyltransferase (n-C12:0), EC 2.3.1.51
   1-acyl-sn-glycerol 3-phosphate(2-) + Dodecanoyl-ACP (n-C12:0ACP) -> acyl carrier protein + 1,2-didodecanoyl-sn-glycerol 3-phosphate  (cytosol)
   Genes: UKU_RS18400
   MetaNetX MNXR68311

33. CDP-diacylglycerol synthetase (n-C12:0), EC 2.7.7.41
   CTP + proton + 1,2-didodecanoyl-sn-glycerol 3-phosphate -> CDP-1,2-didodecanoylglycerol + Diphosphate  (cytosol)
   Genes: UKU_RS17640
   MetaNetX MNXR68647

34. Phosphatidylglycerol synthase (n-C12:0), EC 2.7.8.5
   CDP-1,2-didodecanoylglycerol + Glycerol 3-phosphate -> CMP + proton + Phosphatidylglycerophosphate (didodecanoyl, n-C12:0)  (cytosol)
   Genes: UKU_RS06325
   MetaNetX MNXR69692

35. Lysophospholipase L1 (2-acylglycerophosphotidate, n-C12:0), EC 3.1.1.5
   1-acyl-sn-glycerol 3-phosphate(2-) + Water -> laurate + Glycerol 3-phosphate + proton  (cytosol)
   Genes: UKU_RS04495
   MetaNetX MNXR3269

36. glycerol-3-phosphate acyltransferase (C14:0), EC 2.3.1.15
   Glycerol 3-phosphate + Myristoyl-ACP (n-C14:0ACP) -> 1-tetradecanoyl-sn-glycerol 3-phosphate + acyl carrier protein  (cytosol)
   Genes: UKU_RS14120 and UKU_RS06165
   MetaNetX MNXR69065

37. 1-tetradecanoyl-sn-glycerol 3-phosphate O-acyltransferase (n-C14:0), EC 2.3.1.51
   1-tetradecanoyl-sn-glycerol 3-phosphate + Myristoyl-ACP (n-C14:0ACP) -> acyl carrier protein + 1,2-ditetradecanoyl-sn-glycerol 3-phosphate  (cytosol)
   Genes: UKU_RS18400
   MetaNetX MNXR81582

38. Lysophospholipase L1 (2-acylglycerophosphotidate, n-C14:0), EC 3.1.1.5
   1-tetradecanoyl-sn-glycerol 3-phosphate + Water -> Glycerol 3-phosphate + proton + tetradecanoate (n-C14:0)  (cytosol)
   Genes: UKU_RS04495
   MetaNetX MNXR3270

39. glycerol-3-phosphate acyltransferase (C14:1), EC 2.3.1.15
   Glycerol 3-phosphate + cis-tetradec-7-enoyl-[acyl-carrier protein] (n-C14:1) -> 1-tetradec-7-enoyl-sn-glycerol 3-phosphate + acyl carrier protein  (cytosol)
   Genes: UKU_RS14120 and UKU_RS06165
   MetaNetX MNXR69066

40. 1-tetradec-7-enoyl-sn-glycerol 3-phosphate O-acyltransferase (n-C14:1), EC 2.3.1.51
   1-tetradec-7-enoyl-sn-glycerol 3-phosphate + cis-tetradec-7-enoyl-[acyl-carrier protein] (n-C14:1) -> acyl carrier protein + 1,2-ditetradec-7-enoyl-sn-glycerol 3-phosphate  (cytosol)
   Genes: UKU_RS18400
   MetaNetX MNXR68313

41. CDP-diacylglycerol synthetase (n-C14:1), EC 2.7.7.41
   CTP + proton + 1,2-ditetradec-7-enoyl-sn-glycerol 3-phosphate -> CDP-1,2-ditetradec-7-enoylglycerol + Diphosphate  (cytosol)
   Genes: UKU_RS17640
   MetaNetX MNXR68649

42. Phosphatidylglycerol synthase (n-C14:1), EC 2.7.8.5
   CDP-1,2-ditetradec-7-enoylglycerol + Glycerol 3-phosphate -> CMP + proton + Phosphatidylglycerophosphate (ditetradec-7-enoyl, n-C14:1)  (cytosol)
   Genes: UKU_RS06325
   MetaNetX MNXR69694

43. Lysophospholipase L1 (2-acylglycerophosphotidate, n-C14:1), EC 3.1.1.5
   1-tetradec-7-enoyl-sn-glycerol 3-phosphate + Water -> Glycerol 3-phosphate + proton + tetradecenoate (n-C14:1)  (cytosol)
   Genes: UKU_RS04495
   MetaNetX MNXR69333

44. glycerol-3-phosphate acyltransferase (C16:0), EC 2.3.1.15
   Glycerol 3-phosphate + Palmitoyl-ACP (n-C16:0ACP) -> 1-hexadecanoyl-sn-glycerol 3-phosphate + acyl carrier protein  (cytosol)
   Genes: UKU_RS14120 and UKU_RS06165
   MetaNetX MNXR69067

45. palmitoyl-1-acylglycerol-3-phosphate O-acyltransferase, EC 2.3.1.51
   1-hexadecanoyl-sn-glycerol 3-phosphate + Palmitoyl-CoA (n-C16:0CoA) -> Coenzyme A + 1,2-dihexadecanoyl-sn-glycerol 3-phosphate  (cytosol)
   Genes: UKU_RS18400
   MetaNetX MNXR94332

46. CDP-diacylglycerol synthetase (n-C16:0), EC 2.7.7.41
   CTP + proton + 1,2-dihexadecanoyl-sn-glycerol 3-phosphate -> CDP-1,2-dihexadecanoylglycerol + Diphosphate  (cytosol)
   Genes: UKU_RS17640
   MetaNetX MNXR82153

47. Phosphatidylglycerol synthase (n-C16:0), EC 2.7.8.5
   CDP-1,2-dihexadecanoylglycerol + Glycerol 3-phosphate -> CMP + proton + Phosphatidylglycerophosphate (dihexadecanoyl, n-C16:0)  (cytosol)
   Genes: UKU_RS06325
   MetaNetX MNXR69695

48. 1-hexadecanoyl-sn-glycerol 3-phosphate O-acyltransferase (n-C16:0), EC 2.3.1.51
   1-hexadecanoyl-sn-glycerol 3-phosphate + Palmitoyl-ACP (n-C16:0ACP) -> acyl carrier protein + 1,2-dihexadecanoyl-sn-glycerol 3-phosphate  (cytosol)
   Genes: UKU_RS18400
   MetaNetX MNXR81583

49. Lysophospholipase L1 (2-acylglycerophosphotidate, n-C16:0), EC 3.1.1.5
   1-hexadecanoyl-sn-glycerol 3-phosphate + Water -> Glycerol 3-phosphate + proton + Hexadecanoate (n-C16:0)  (cytosol)
   Genes: UKU_RS04495
   MetaNetX MNXR69334

50. glycerol-3-phosphate acyltransferase (C16:1), EC 2.3.1.15
   Glycerol 3-phosphate + cis-hexadec-9-enoyl-[acyl-carrier protein] (n-C16:1) -> 1-hexadec-9-enoyl-sn-glycerol 3-phosphate + acyl carrier protein  (cytosol)
   Genes: UKU_RS14120 and UKU_RS06165
   MetaNetX MNXR82925

51. 1-hexadec-7-enoyl-sn-glycerol 3-phosphate O-acyltransferase (n-C16:1), EC 2.3.1.51
   1-hexadec-9-enoyl-sn-glycerol 3-phosphate + cis-hexadec-9-enoyl-[acyl-carrier protein] (n-C16:1) -> acyl carrier protein + 1,2-dihexadec-9-enoyl-sn-glycerol 3-phosphate  (cytosol)
   Genes: UKU_RS18400
   MetaNetX MNXR81585

52. CDP-diacylglycerol synthetase (n-C16:1), EC 2.7.7.41
   CTP + proton + 1,2-dihexadec-9-enoyl-sn-glycerol 3-phosphate -> CDP-1,2-dihexadec-9-enoylglycerol + Diphosphate  (cytosol)
   Genes: UKU_RS17640
   MetaNetX MNXR68652

53. Phosphatidylglycerol synthase (n-C16:1), EC 2.7.8.5
   CDP-1,2-dihexadec-9-enoylglycerol + Glycerol 3-phosphate -> CMP + proton + Phosphatidylglycerophosphate (dihexadec-9-enoyl, n-C16:1)  (cytosol)
   Genes: UKU_RS06325
   MetaNetX MNXR69697

54. Lysophospholipase L1 (2-acylglycerophosphotidate, n-C16:1), EC 3.1.1.5
   1-hexadec-9-enoyl-sn-glycerol 3-phosphate + Water -> Glycerol 3-phosphate + proton + Hexadecenoate (n-C16:1)  (cytosol)
   Genes: UKU_RS04495
   MetaNetX MNXR80380

55. glycerol-3-phosphate acyltransferase (C18:0), EC 2.3.1.15
   Glycerol 3-phosphate + Octadecanoyl-ACP (n-C18:0ACP) -> 1-octadecanoyl-sn-glycerol 3-phosphate + acyl carrier protein  (cytosol)
   Genes: UKU_RS14120 and UKU_RS06165
   MetaNetX MNXR82926

56. 1-octadecanoyl-sn-glycerol 3-phosphate O-acyltransferase (n-C18:0), EC 2.3.1.51
   1-octadecanoyl-sn-glycerol 3-phosphate + Octadecanoyl-ACP (n-C18:0ACP) -> acyl carrier protein + 1,2-dioctadecanoyl-sn-glycerol 3-phosphate  (cytosol)
   Genes: UKU_RS18400
   MetaNetX MNXR81586

57. Phosphatidate phosphatase (n-C18:0), EC 3.1.3.4
   Water + 1,2-dioctadecanoyl-sn-glycerol 3-phosphate -> 1,2-Diacyl-sn-glycerol (dioctadecanoyl, n-C18:0) + hydrogenphosphate  (cytosol)
   MetaNetX MNXR94236

58. diacylglycerol kinase (n-C18:0), EC 2.7.1.107
   1,2-Diacyl-sn-glycerol (dioctadecanoyl, n-C18:0) + ATP -> ADP + proton + 1,2-dioctadecanoyl-sn-glycerol 3-phosphate  (cytosol)
   Genes: UKU_RS17230
   MetaNetX MNXR94183

59. Lysophospholipase L1 (2-acylglycerophosphotidate, n-C18:0), EC 3.1.1.5
   1-octadecanoyl-sn-glycerol 3-phosphate + Water -> Glycerol 3-phosphate + proton + octadecanoate (n-C18:0)  (cytosol)
   Genes: UKU_RS04495
   MetaNetX MNXR69336

60. glycerol-3-phosphate acyltransferase (C18:1), EC 2.3.1.15
   Glycerol 3-phosphate + cis-octadec-11-enoyl-[acyl-carrier protein] (n-C18:1) -> 1-octadec-11-enoyl-sn-glycerol 3-phosphate + acyl carrier protein  (cytosol)
   Genes: UKU_RS14120 and UKU_RS06165
   MetaNetX MNXR82928

61. 1-octadec-7-enoyl-sn-glycerol 3-phosphate O-acyltransferase (n-C18:1), EC 2.3.1.51
   1-octadec-11-enoyl-sn-glycerol 3-phosphate + cis-octadec-11-enoyl-[acyl-carrier protein] (n-C18:1) -> acyl carrier protein + 1,2-dioctadec-11-enoyl-sn-glycerol 3-phosphate  (cytosol)
   Genes: UKU_RS18400
   MetaNetX MNXR81588

62. CDP-diacylglycerol synthetase (n-C18:1), EC 2.7.7.41
   CTP + proton + 1,2-dioctadec-11-enoyl-sn-glycerol 3-phosphate -> CDP-1,2-dioctadec-11-enoylglycerol + Diphosphate  (cytosol)
   Genes: UKU_RS17640
   MetaNetX MNXR68654

63. Phosphatidylglycerol synthase (n-C18:1), EC 2.7.8.5
   CDP-1,2-dioctadec-11-enoylglycerol + Glycerol 3-phosphate -> CMP + proton + Phosphatidylglycerophosphate (dioctadec-11-enoyl, n-C18:1)  (cytosol)
   Genes: UKU_RS06325
   MetaNetX MNXR69699

64. Lysophospholipase L1 (2-acylglycerophosphotidate, n-C18:1), EC 3.1.1.5
   1-octadec-11-enoyl-sn-glycerol 3-phosphate + Water -> Glycerol 3-phosphate + proton + octadecenoate (n-C18:1)  (cytosol)
   Genes: UKU_RS04495
   MetaNetX MNXR69337

65. anteisopentadecanoyl-glycerol-3-phosphate O-acyltransferase, EC 2.3.1.15
   fa4coa,Anteiso-C15:0 CoA Anteisopentadecanoyl-CoA + Glycerol 3-phosphate + proton -> 1-anteisopentadecanoyl-sn-glycerol 3-phosphate (12-methyl-tetradecanoyl, anteiso-C15) + Coenzyme A  (cytosol)
   Genes: UKU_RS06165 and UKU_RS14120
   MetaNetX MNXR28666

66. anteisopentadecanoyl-1-acylglycerol-3-phosphate O-acyltransferase, EC 2.3.1.51
   1-anteisopentadecanoyl-sn-glycerol 3-phosphate (12-methyl-tetradecanoyl, anteiso-C15) + fa4coa,Anteiso-C15:0 CoA Anteisopentadecanoyl-CoA -> Coenzyme A + proton + 1,2-dianteisopentadecanoyl-sn-glycerol 3-phosphate (12-methyl-tetradecanoyl, anteiso-C15)  (cytosol)
   Genes: UKU_RS18400
   MetaNetX MNXR28675

67. anteisopentadecanoyl-phosphatidate cytidylyltransferase, EC 2.7.7.41
   CTP + proton + 1,2-dianteisopentadecanoyl-sn-glycerol 3-phosphate (12-methyl-tetradecanoyl, anteiso-C15) -> CDP-1,2-dianteisopentadecanoylglycerol (12-methyl-tetradecanoyl, anteiso-C15) + Diphosphate  (cytosol)
   Genes: UKU_RS17640
   MetaNetX MNXR80505

68. anteisopentadecanoyl-CDPdiacylglycerolsn-glycerol-3-phosphate 3-phosphatidyltransferase, EC 2.7.8.5
   CDP-1,2-dianteisopentadecanoylglycerol (12-methyl-tetradecanoyl, anteiso-C15) + Glycerol 3-phosphate -> CMP + proton + Phosphatidylglycerophosphate (12-methyl-tetradecanoyl, anteiso-C15)  (cytosol)
   Genes: UKU_RS06325
   MetaNetX MNXR28720

69. anteisoheptadecanoyl-glycerol-3-phosphate O-acyltransferase, EC 2.3.1.15
   fa12coa,Anteiso-C17:0 CoA Anteisoheptadecanoyl-CoA + Glycerol 3-phosphate -> 1-anteisoheptadecanoyl-sn-glycerol 3-phosphate (14-methyl-hexadecanoyl, anteiso-C17) + Coenzyme A  (cytosol)
   Genes: UKU_RS14120 and UKU_RS06165
   MetaNetX MNXR28663

70. anteisoheptadecanoyl-1-acylglycerol-3-phosphate O-acyltransferase, EC 2.3.1.51
   1-anteisoheptadecanoyl-sn-glycerol 3-phosphate (14-methyl-hexadecanoyl, anteiso-C17) + fa12coa,Anteiso-C17:0 CoA Anteisoheptadecanoyl-CoA -> Coenzyme A + 1,2-dianteisoheptadecanoyl-sn-glycerol 3-phosphate (14-methyl-hexadecanoyl, anteiso-C17)  (cytosol)
   Genes: UKU_RS18400
   MetaNetX MNXR28671

71. anteisoheptadecanoyl-phosphatidate cytidylyltransferase, EC 2.7.7.41
   CTP + proton + 1,2-dianteisoheptadecanoyl-sn-glycerol 3-phosphate (14-methyl-hexadecanoyl, anteiso-C17) -> CDP-1,2-dianteisoheptadecanoylglycerol (14-methyl-hexadecanoyl, anteiso-C17) + Diphosphate  (cytosol)
   Genes: UKU_RS17640
   MetaNetX MNXR80502

72. anteisoheptadecanoyl-CDPdiacylglycerolsn-glycerol-3-phosphate 3-phosphatidyltransferase, EC 2.7.8.5
   CDP-1,2-dianteisoheptadecanoylglycerol (14-methyl-hexadecanoyl, anteiso-C17) + Glycerol 3-phosphate -> CMP + proton + Phosphatidylglycerophosphate (14-methyl-hexadecanoyl, anteiso-C17)  (cytosol)
   Genes: UKU_RS06325
   MetaNetX MNXR28717

73. anteisoheptadecanoyl-Phosphatidylglycerophosphate phosphohydrolase, EC 3.1.3.27
   Water + Phosphatidylglycerophosphate (14-methyl-hexadecanoyl, anteiso-C17) -> Phosphatidylglycerol (14-methyl-hexadecanoyl, anteiso-C17) + hydrogenphosphate  (cytosol)
   MetaNetX MNXR28723

74. anteisoheptadecanoyl-CDPdiacylglycerol-serine O-phosphatidyltransferase, EC 2.7.8.8
   CDP-1,2-dianteisoheptadecanoylglycerol (14-methyl-hexadecanoyl, anteiso-C17) + L-serine -> CMP + proton + Phosphatidylserine (14-methyl-hexadecanoyl, anteiso-C17)  (cytosol)
   MetaNetX MNXR28684

75. anteisoheptadecanoyl-phosphatidylserine decarboxylase, EC 4.1.1.65
   proton + Phosphatidylserine (14-methyl-hexadecanoyl, anteiso-C17) -> Carbon dioxide + Phosphatidylethanolamine (14-methyl-hexadecanoyl, anteiso-C17)  (cytosol)
   MetaNetX MNXR28690

76. anteisoheptadecanoyl-phosphatidic acid phosphatase, EC 3.1.3.4
   Water + 1,2-dianteisoheptadecanoyl-sn-glycerol 3-phosphate (14-methyl-hexadecanoyl, anteiso-C17) -> 1,2-Dianteisoheptadecanoyl-sn-glycerol + hydrogenphosphate  (cytosol)
   MetaNetX MNXR28696

77. anteisoheptadecanoyl-UDP-glucosyltransferase (monoglucosyl)
   1,2-Dianteisoheptadecanoyl-sn-glycerol + UDPglucose <-> proton + Monoglucosyl-1,2 dianteisoheptadecanoylglycerol + UDP  (cytosol)
   MetaNetX MNXR80529

78. anteisoheptadecanoyl-UDP-glucosyltransferase (diglucosyl)
   Monoglucosyl-1,2 dianteisoheptadecanoylglycerol + UDPglucose <-> Diglucosyl-1,2 dianteisoheptadecanoylglycerol + proton + UDP  (cytosol)
   MetaNetX MNXR80520

79. anteisoheptadecanoyl-Diacylglycerol kinase, EC 2.7.1.107
   1,2-Dianteisoheptadecanoyl-sn-glycerol + ATP -> ADP + proton + 1,2-dianteisoheptadecanoyl-sn-glycerol 3-phosphate (14-methyl-hexadecanoyl, anteiso-C17)  (cytosol)
   Genes: UKU_RS17230
   MetaNetX MNXR28711

Subsystem: Glycerophospholipid metabolism